# Glycolysis / Gluconeogenesis - Clostridium sp. OS1-26
KEGG pathway cloo00010
Organism: Clostridium sp. OS1-26 (Prokaryotes > Bacteria > Clostridia > Clostridium)
Genes are placed on KEGG's reference pathway by orthology. The organism may not use every step.
Only part of this genome's gene assignments is listed here.
Class: Metabolism > Carbohydrate metabolism

Glycolysis (Embden-Meyerhof pathway), glucose => pyruvate (module M00001, partly present):
(1) alpha-D-Glucose => alpha-D-Glucose 6-phosphate. ATP + alpha-D-Glucose <=> ADP + alpha-D-Glucose 6-phosphate (R01786, EC 2.7.1.2). Catalysed by glucokinase: RCG18_12345, RCG18_17665.
(2) alpha-D-Glucose 6-phosphate <=> D-Fructose 6-phosphate (R13199, EC 5.3.1.9). Catalysed by glucose-6-phosphate isomerase: RCG18_04745.
(3) D-Fructose 6-phosphate => D-Fructose 1,6-bisphosphate. ATP + D-Fructose 6-phosphate <=> ADP + D-Fructose 1,6-bisphosphate (R00756, EC 2.7.1.11). Catalysed by 6-phosphofructokinase 1: pfkA (RCG18_05390).
(4) D-Fructose 1,6-bisphosphate <=> Glycerone phosphate + D-Glyceraldehyde 3-phosphate (R01068, EC 4.1.2.13). Catalysed by fructose-bisphosphate aldolase, class II: fba (RCG18_08450).
(5) Glycerone phosphate <=> D-Glyceraldehyde 3-phosphate. D-Glyceraldehyde 3-phosphate <=> Glycerone phosphate (R01015, EC 5.3.1.1). Catalysed by triosephosphate isomerase (TIM): tpiA (RCG18_08670).
(6) D-Glyceraldehyde 3-phosphate <=> 3-Phospho-D-glyceroyl phosphate. D-Glyceraldehyde 3-phosphate + Orthophosphate + NAD+ <=> 3-Phospho-D-glyceroyl phosphate + NADH + H+ (R01061, EC 1.2.1.12, 1.2.1.59). Catalysed by glyceraldehyde 3-phosphate dehydrogenase (phosphorylating): gap (RCG18_08660); glyceraldehyde-3-phosphate dehydrogenase (NAD(P)+) (phosphorylating): gap (RCG18_25295). Alternatively: D-Glyceraldehyde 3-phosphate + Orthophosphate + NADP+ <=> 3-Phospho-D-glyceroyl phosphate + NADPH + H+ (R01063, EC 1.2.1.59). Catalysed by glyceraldehyde-3-phosphate dehydrogenase (NAD(P)+) (phosphorylating): gap.
(7) 3-Phospho-D-glyceroyl phosphate <=> 3-Phospho-D-glycerate. Reaction R01512.
(8) 3-Phospho-D-glycerate <=> 2-Phospho-D-glycerate. 2-Phospho-D-glycerate <=> 3-Phospho-D-glycerate (R01518, EC 5.4.2.12). Catalysed by 2,3-bisphosphoglycerate-independent phosphoglycerate mutase: gpmI (RCG18_08675); 2,3-bisphosphoglycerate-independent phosphoglycerate mutase: apgM (RCG18_14760).
(9) 2-Phospho-D-glycerate <=> Phosphoenolpyruvate. Reaction R00658.
(10) Phosphoenolpyruvate => Pyruvate. ATP + Pyruvate <=> ADP + Phosphoenolpyruvate (R00200, EC 2.7.1.40). Catalysed by pyruvate kinase: pyk (RCG18_05385), pyk (RCG18_14765), pyk (RCG18_16590).

Gluconeogenesis, oxaloacetate => fructose-6P (module M00003, partly present):
(1) Oxaloacetate => Phosphoenolpyruvate. ATP + Oxaloacetate <=> ADP + Phosphoenolpyruvate + CO2 (R00341, EC 4.1.1.49). Catalysed by phosphoenolpyruvate carboxykinase (ATP): pckA (RCG18_09625).
(2) Phosphoenolpyruvate <=> 2-Phospho-D-glycerate. Reaction R00658.
(3) 2-Phospho-D-glycerate <=> 3-Phospho-D-glycerate. Reaction R01518 (gpmI, apgM), as in step 8 of module M00001.
(4) 3-Phospho-D-glycerate <=> 3-Phospho-D-glyceroyl phosphate. Reaction R01512.
(5) 3-Phospho-D-glyceroyl phosphate <=> D-Glyceraldehyde 3-phosphate. Reaction R01061 (gap), as in step 6 of module M00001. Alternatively: Reaction R01063 (gap), as in step 6 of module M00001.
(6) D-Glyceraldehyde 3-phosphate <=> Glycerone phosphate. Reaction R01015 (tpiA), as in step 5 of module M00001.
(7) Glycerone phosphate + D-Glyceraldehyde 3-phosphate <=> D-Fructose 1,6-bisphosphate. Reaction R01068 (fba), as in step 4 of module M00001.
(8) D-Fructose 1,6-bisphosphate => D-Fructose 6-phosphate. D-Fructose 1,6-bisphosphate + H2O <=> D-Fructose 6-phosphate + Orthophosphate (R00762, EC 3.1.3.11). Catalysed by fructose-1,6-bisphosphatase II: glpX (RCG18_22020).

Further reactions:
* Pyruvate <=> Acetyl-CoA. 2 Reduced ferredoxin + Acetyl-CoA + CO2 + 2 H+ <=> 2 Oxidized ferredoxin + Pyruvate + CoA (R01196, EC 1.2.7.1, 1.2.7.11). Catalysed by 2-oxoglutarate/2-oxoacid ferredoxin oxidoreductase subunit beta: RCG18_05715; pyruvate-ferredoxin/flavodoxin oxidoreductase: nifJ (RCG18_01850).
* Enzyme N6-(dihydrolipoyl)lysine <=> Enzyme N6-(lipoyl)lysine. Enzyme N6-(dihydrolipoyl)lysine + NAD+ <=> Enzyme N6-(lipoyl)lysine + NADH + H+ (R07618, EC 1.8.1.4). Catalysed by dihydrolipoyl dehydrogenase: lpdA (RCG18_05055), lpdA (RCG18_08840).
* beta-D-Glucose => beta-D-Glucose 6-phosphate. ATP + beta-D-Glucose <=> ADP + beta-D-Glucose 6-phosphate (R01600, EC 2.7.1.2). Catalysed by glucokinase: RCG18_12345, RCG18_17665.
* alpha-D-Glucose 6-phosphate <=> beta-D-Glucose 6-phosphate (R02739, EC 5.3.1.9). Catalysed by glucose-6-phosphate isomerase: RCG18_04745.
* alpha-D-Glucose 6-phosphate <=> beta-D-Fructose 6-phosphate (R02740, EC 5.3.1.9). Catalysed by glucose-6-phosphate isomerase: RCG18_04745.
* Pyruvate <=> Phosphoenolpyruvate. ATP + Pyruvate + Orthophosphate <=> AMP + Phosphoenolpyruvate + Diphosphate (R00206, EC 2.7.9.1). Catalysed by pyruvate, orthophosphate dikinase: ppdK (RCG18_02295).
* Ethanol <=> Acetaldehyde. Ethanol + NAD+ <=> Acetaldehyde + NADH + H+ (R00754, EC 1.1.1.1). Catalysed by acetaldehyde dehydrogenase / alcohol dehydrogenase: adhE (RCG18_09650), adhE (RCG18_12160).
* D-Glucose => alpha-D-Glucose 6-phosphate. Protein N(pi)-phospho-L-histidine + D-Glucose <=> Protein histidine + alpha-D-Glucose 6-phosphate (R02738, EC 2.7.1.199). Catalysed by glucose PTS system EIICBA or EIICB component: ptsG (RCG18_28135).
* Salicin 6-phosphate => beta-D-Glucose 6-phosphate. Salicin 6-phosphate + H2O <=> Salicyl alcohol + beta-D-Glucose 6-phosphate (R05134, EC 3.2.1.86). Catalysed by 6-phospho-beta-glucosidase: RCG18_18825.
* Arbutin 6-phosphate => beta-D-Glucose 6-phosphate. Arbutin 6-phosphate + H2O <=> Hydroquinone + beta-D-Glucose 6-phosphate (R05133, EC 3.2.1.86). Catalysed by 6-phospho-beta-glucosidase: RCG18_18825.

Modules complete in this genome:
* Pyruvate oxidation, pyruvate => acetyl-CoA (M00307)
